Glycolysis / Gluconeogenesis in Kosakonia sacchari SP1
Subsystem of KBase model GCF_000300455.3, a genome-scale metabolic model of Kosakonia sacchari SP1. It holds 23 reactions and 41 genes.
The model file names no subsystems; reactions are grouped by the subsystem or pathway that their identifiers have in BiGG, VMH, KEGG or MetaCyc, so a group may be only a fragment of its pathway.

1. ATP:oxaloacetate carboxy-lyase (transphosphorylating;phosphoenolpyruvate-forming), EC 4.1.1.49
   ATP + Oxaloacetate -> ADP + CO2 + Phosphoenolpyruvate  (cytosol)
   Genes: pckA

2. ATP:pyruvate 2-O-phosphotransferase, EC 2.7.1.40
   ATP + Pyruvate <-> ADP + Phosphoenolpyruvate + H+  (cytosol)
   Genes: pykF and pyk

3. 2-phospho-D-glycerate hydro-lyase (phosphoenolpyruvate-forming), EC 4.2.1.11
   2-Phospho-D-glycerate <-> H2O + Phosphoenolpyruvate  (cytosol)
   Genes: eno

4. Salicin 6-phosphate glucohydrolase, EC 3.2.1.86
   H2O + Salicin-6P -> beta-D-Glucose 6-phosphate + Saligenin  (cytosol)
   Genes: C813_RS28060 or (C813_RS30165 and C813_RS40100 and C813_RS38705 and C813_RS26915 and C813_RS38700 and C813_RS38575)

5. beta-D-Glucose 6-phosphate ketol-isomerase, EC 5.3.1.9
   beta-D-Glucose 6-phosphate <-> D-fructose-6-phosphate  (cytosol)
   Genes: pgi

6. ATP:beta-D-glucose 6-phosphotransferase, EC 2.7.1.1, 2.7.1.2
   ATP + beta-D-Glucose <-> ADP + H+ + beta-D-Glucose 6-phosphate  (cytosol)
   Genes: glk

7. alpha-D-Glucose 6-phosphate ketol-isomerase, EC 5.1.3.15, 5.3.1.9
   D-glucose-6-phosphate <-> beta-D-Glucose 6-phosphate  (cytosol)
   Genes: pgi

8. D-Glyceraldehyde-3-phosphate:NAD+ oxidoreductase(phosphorylating), EC 1.2.1.12, 1.2.1.59
   NAD + Phosphate + Glyceraldehyde3-phosphate <-> NADH + H+ + 1,3-Bisphospho-D-glycerate  (cytosol)
   Genes: gap and gapA and gap

9. ATP:3-phospho-D-glycerate 1-phosphotransferase, EC 2.7.2.3
   ATP + 3-Phosphoglycerate <-> ADP + 1,3-Bisphospho-D-glycerate  (cytosol)
   Genes: pgk

10. 3-Phospho-D-glyceroyl phosphate phosphohydrolase, EC 3.6.1.7
   H2O + 1,3-Bisphospho-D-glycerate -> Phosphate + H+ + 3-Phosphoglycerate  (cytosol)
   Genes: yccX

11. 2-Phospho-D-glycerate 2,3-phosphomutase, EC 5.4.2.1, 5.4.2.11, 5.4.2.12
   2-Phospho-D-glycerate <-> 3-Phosphoglycerate  (cytosol)
   Genes: (gpmA and gpmB) or gpmM

12. (S)-Lactate:NAD+ oxidoreductase, EC 1.1.1.27
   NAD + L-Lactate <-> NADH + Pyruvate + H+  (cytosol)
   Genes: lldD and C813_RS35145

13. pyruvate:thiamin diphosphate acetaldehydetransferase (decarboxylating), EC 1.2.4.1, 2.2.1.6, 4.1.1.1
   Pyruvate + TPP + H+ -> CO2 + 2-Hydroxyethyl-ThPP  (cytosol)
   Genes: C813_RS29975 or (ilvB and ilvM and ilvN and ilvN and ilvG and ilvI) or alsS or aceE

14. 2-(alpha-Hydroxyethyl)thiamine diphosphate:lipoamide, EC 1.2.4.1
   Lipoamide + 2-Hydroxyethyl-ThPP <-> TPP + S-Acetyldihydrolipoamide  (cytosol)
   Genes: aceE

15. rxn00544, EC 4.1.1.1
   TPP + Acetaldehyde <-> 2-Hydroxyethyl-ThPP  (cytosol)
   Genes: C813_RS29975

16. acetyl-CoA:enzyme N6-(dihydrolipoyl)lysine S-acetyltransferase, EC 2.3.1.12
   Acetyl-CoA + Dihydrolipoamide <-> CoA + S-Acetyldihydrolipoamide  (cytosol)
   Genes: aceF

17. D-glyceraldehyde-3-phosphate aldose-ketose-isomerase, EC 5.3.1.1
   Glyceraldehyde3-phosphate <-> Glycerone-phosphate  (cytosol)
   Genes: tpiA

18. glycogen synthase (ADPGlc), EC 2.4.1.21
   ADPglucose + glycogen(n-1) <-> ADP + Glycogen  (cytosol)
   Genes: glgA

19. Arbutin 6-phosphate glucohydrolase, EC 3.2.1.86
   H2O + Arbutin-6P -> Quinol + beta-D-Glucose 6-phosphate  (cytosol)
   Genes: C813_RS28060 or (C813_RS30165 and C813_RS40100 and C813_RS38705 and C813_RS26915 and C813_RS38700 and C813_RS38575)

20. Ethanol:NAD+ oxidoreductase, EC 1.1.1.1, 1.1.1.71
   NAD + Ethanol <-> NADH + H+ + Acetaldehyde  (cytosol)
   Genes: adhE and adhP and C813_RS35165 and ahr and adhP

21. Acetaldehyde:NAD+ oxidoreductase, EC 1.2.1.3, 1.2.1.5
   H2O + NAD + Acetaldehyde -> NADH + Acetate + 2 H+  (cytosol)
   Genes: C813_RS35065 and exaC

22. Acetate:CoA ligase (AMP-forming), EC 6.2.1.1
   ATP + CoA + Acetate <-> PPi + AMP + Acetyl-CoA + H+  (cytosol)
   Genes: acs

23. D-glucose 1-epimerase, EC 5.1.3.3
   D-Glucose <-> beta-D-Glucose  (cytosol)
   Genes: galM

Genes: pckA, aceE, C813_RS29975, pykF, pyk, C813_RS28060, C813_RS30165, C813_RS40100, C813_RS38705, C813_RS26915, C813_RS38700, C813_RS38575, gap, gapA, C813_RS35065, exaC, pgi, lldD, C813_RS35145, tpiA, glgA, aceF, glk, pgk, gpmA, gpmB, gpmM, yccX, adhE, adhP, C813_RS35165, ahr, ilvB, ilvM, ilvN, ilvG, ilvI, alsS, eno, acs, galM